SRR9274663.asm1 (Gibbons-Lab/2021_microbiome_course_data): Polyprenyl Metabolism
Organism: an organism or community that the file does not name
8 reactions and 4 genes.
The model file names no subsystems; reactions are grouped by the subsystem or pathway that their identifiers have in BiGG, VMH, KEGG or MetaCyc, so a group may be only a fragment of its pathway.

1. HMEDS
   2-C-methyl-D-erythritol 2,4-cyclodiphosphate + 2 Reduced ferredoxin => 2 Oxidized ferredoxin + H2O + Hmbpp c  (cytosol)
   Genes: k141_61_129

2. HMEDR
   2 H+ + Hmbpp c + NADH => H2O + Isopentenyl diphosphate + NAD+  (cytosol)
   Genes: k141_33_257

3. DCPDPS
   Farnesyl diphosphate + 7 Isopentenyl diphosphate => (E,E,E,E,E,E,E,Z,Z) Decaprenyl diphosphate + 7 Diphosphate  (cytosol)

4. UDPDPS2
   (E,E,E,E,E,E,E,Z,Z) Decaprenyl diphosphate + Isopentenyl diphosphate + H+ => Diphosphate + Undecaprenyl diphosphate  (cytosol)
   Genes: k141_42_61

5. Decaprenyl synthase (DPPS), EC 2.5.1.91
   Farnesyl diphosphate + 7 Isopentenyl diphosphate => All trans Decaprenyl diphosphate + 7 Diphosphate  (cytosol)
   Genes: k141_141_48 or k141_42_61

6. Undecaprenyl-diphosphate synthase (UDPDPS)
   All trans Decaprenyl diphosphate + Isopentenyl diphosphate + H+ => Diphosphate + Undecaprenyl diphosphate  (cytosol)
   Genes: k141_42_61

7. IPDPUDCT
   Geranylgeranyl diphosphate + 7 Isopentenyl diphosphate + H+ => 7 Diphosphate + Undecaprenyl diphosphate  (cytosol)
   Genes: k141_42_61

8. 2C-methyl-D-erythritol 2,4 cyclodiphosphate dehydratase (MECDPDH)
   2-C-methyl-D-erythritol 2,4-cyclodiphosphate + H+ => 1-hydroxy-2-methyl-2-(E)-butenyl 4-diphosphate + H2O  (cytosol)
   Genes: k141_61_129

Genes: k141_141_48, k141_42_61, k141_33_257, k141_61_129